SRR9275132.asm1 (Gibbons-Lab/2021_microbiome_course_data): Nucleotide Salvage Pathway
Organism: an organism or community that the file does not name
116 reactions and 94 genes.
The model file names no subsystems; reactions are grouped by the subsystem or pathway that their identifiers have in BiGG, VMH, KEGG or MetaCyc, so a group may be only a fragment of its pathway.

- 3 CMP + H2O → Cytidine + Phosphate in the periplasm. 3'-nucleotidase (CMP) (periplasm) (EC 3.1.3.6), encoded by k141_448_1.
- 3 AMP + H2O → Adenosine + Phosphate in the periplasm. 3'-nucleotidase (AMP) (periplasm) (EC 3.1.3.6), encoded by k141_448_1.
- AMP + ATP ⇌ 2 ADP in the cytosol. Adenylate kinase (EC 2.7.4.3), encoded by k141_131_9 or k141_34_5 or k141_543_67.
- AMP + GTP ⇌ ADP + GDP in the cytosol. Adentylate kinase (GTP) (EC 2.7.4.10, 2.7.4.4), encoded by k141_131_9.
- ATP → CAMP + Diphosphate in the cytosol. Adenylate cyclase (EC 4.6.1.1), encoded by k141_28_4.
- CAMP + H2O → AMP + H+ in the cytosol. 3',5'-cyclic-nucleotide phosphodiesterase (EC 3.1.4.17, 3.1.4.53), encoded by k141_736_92.
- ADPribose + H2O → AMP + 2 H+ + Alpha-D-Ribose 5-phosphate in the cytosol. ADPribose diphosphatase (EC 3.6.1.13), encoded by k141_127_26 or k141_261_1 or k141_464_54 or k141_567_7 or k141_584_6.
- AMP + H2O → Adenine + Alpha-D-Ribose 5-phosphate in the cytosol. AMP nucleosidase (EC 3.2.2.4), encoded by k141_127_81.
- Adenine + H2O + H+ → Hypoxanthine + Ammonium in the cytosol. Adenine deaminase (EC 3.5.4.2), encoded by k141_392_4 or k141_699_9.
- Hypoxanthine + 5-Phospho-alpha-D-ribose 1-diphosphate → IMP + Diphosphate in the cytosol. Hypoxanthine phosphoribosyltransferase (Hypoxanthine) (EC 2.4.2.8), encoded by k141_400_2 or k141_543_66.
- H2O + IMP → Inosine + Phosphate in the cytosol. 5'-nucleotidase (IMP) (EC 3.1.3.5, 3.1.3.99), encoded by k141_448_1 or k141_847_242.
- Inosine + Phosphate ⇌ Hypoxanthine + Alpha-D-Ribose 1-phosphate in the cytosol. Purine-nucleoside phosphorylase (Inosine) (EC 2.4.2.1, 2.4.2.15), encoded by k141_589_14 or k141_980_24.
- Deoxyinosine + Phosphate ⇌ 2-Deoxy-D-ribose 1-phosphate + Hypoxanthine in the cytosol. Purine-nucleoside phosphorylase (Deoxyinosine) (EC 2.4.2.1, 2.4.2.4), encoded by k141_589_14 or k141_980_24.
- Deoxyuridine + Phosphate ⇌ 2-Deoxy-D-ribose 1-phosphate + Uracil in the cytosol. Deoxyuridine phosphorylase (EC 2.4.2.1, 2.4.2.2, 2.4.2.3, 2.4.2.4), encoded by k141_589_14 or k141_980_24.
- Deoxyadenosine + Phosphate ⇌ 2-Deoxy-D-ribose 1-phosphate + Adenine in the cytosol. Purine-nucleoside phosphorylase (Deoxyadenosine) (EC 2.4.2.1), encoded by k141_589_14 or k141_980_24.
- Deoxyguanosine + Phosphate ⇌ 2-Deoxy-D-ribose 1-phosphate + Guanine in the cytosol. Purine-nucleoside phosphorylase (Deoxyguanosine) (EC 2.4.2.1, 2.4.2.4), encoded by k141_589_14 or k141_980_24.
- Phosphate + Thymidine ⇌ 2-Deoxy-D-ribose 1-phosphate + Thymine in the cytosol. Thymidine phosphorylase (EC 2.4.2.2, 2.4.2.4), encoded by k141_589_14.
- Guanine + H2O + H+ → Ammonium + Xanthine in the cytosol. Guanine deaminase (EC 3.5.4.3), encoded by k141_847_253.
- Phosphate + Xanthosine ⇌ Alpha-D-Ribose 1-phosphate + Xanthine in the cytosol. Purine-nucleoside phosphorylase (Xanthosine) (EC 2.4.2.-, 2.4.2.1), encoded by k141_589_14 or k141_980_24.
- Adenosine + Phosphate ⇌ Adenine + Alpha-D-Ribose 1-phosphate in the cytosol. Purine-nucleoside phosphorylase (Adenosine) (EC 2.4.2.1), encoded by k141_589_14 or k141_980_24.
- Adenine + 5-Phospho-alpha-D-ribose 1-diphosphate → AMP + Diphosphate in the cytosol. Adenine phosphoribosyltransferase (EC 2.4.2.7, 2.4.2.8), encoded by k141_238_37 or k141_31_7 or k141_386_9 or k141_543_66.
- Guanosine + Phosphate ⇌ Guanine + Alpha-D-Ribose 1-phosphate in the cytosol. Purine-nucleoside phosphorylase (Guanosine) (EC 2.4.2.1, 2.4.2.15), encoded by k141_589_14 or k141_980_24.
- Guanine + 5-Phospho-alpha-D-ribose 1-diphosphate → GMP + Diphosphate in the cytosol. Guanine phosphoribosyltransferase (EC 2.4.2.22, 2.4.2.7, 2.4.2.8), encoded by k141_238_37 or k141_386_9 or k141_400_2 or k141_543_66.
- ATP + GMP ⇌ ADP + GDP in the cytosol. Guanylate kinase (GMP:ATP) (EC 2.7.4.8), encoded by k141_449_2 or k141_543_29.
- GMP + H2O → Guanosine + Phosphate in the cytosol. 5'-nucleotidase (GMP) (EC 3.1.3.5), encoded by k141_27_2 or k141_448_1 or k141_680_109 or k141_847_242.
- 5-Phospho-alpha-D-ribose 1-diphosphate + Xanthine → Diphosphate + Xanthosine 5'-phosphate in the cytosol. Xanthine phosphoribosyltransferase (EC 2.4.2.22, 2.4.2.8), encoded by k141_400_2 or k141_543_66 or k141_879_72.
- H2O + Xanthosine 5'-phosphate → Phosphate + Xanthosine in the cytosol. 5'-nucleotidase (XMP) (EC 3.1.3.5), encoded by k141_27_2 or k141_448_1 or k141_680_109 or k141_847_242.
- 5,6-dihydrouracil + NAD+ ⇌ H+ + NADH + Uracil in the cytosol. Dihydrouracil dehydrogenase (NAD) (EC 1.3.1.1), encoded by k141_980_37.
- 5-Phospho-alpha-D-ribose 1-diphosphate + Uracil → Diphosphate + UMP in the cytosol. Uracil phosphoribosyltransferase (EC 2.4.2.9), encoded by k141_975_4.
- H2O + UMP → Phosphate + Uridine in the cytosol. 5'-nucleotidase (UMP) (EC 3.1.3.5), encoded by k141_448_1 or k141_680_109 or k141_847_242.
- ATP + Uridine → ADP + H+ + UMP in the cytosol. Uridine kinase  ATPUridine (EC 2.7.1.213, 2.7.1.48), encoded by k141_518_9 or k141_554_16.
- ATP + UMP ⇌ ADP + UDP in the cytosol. UMP kinase (EC 2.7.4.14, 2.7.4.22, 2.7.4.4), encoded by k141_464_58 or k141_67_6 or k141_847_262 or k141_865_3 or (k141_67_6 and k141_865_3).
- GTP + Uridine → GDP + H+ + UMP in the cytosol. Uridine kinase (GTP:Uridine) (EC 2.7.1.48), encoded by k141_518_9 or k141_554_16.
- 2 ATP + H+ → P1,P4-Bis(5'-adenosyl) tetraphosphate + Diphosphate in the cytosol. Ap4A synthetase (EC 2.7.7), encoded by k141_200_3 or k141_543_53.
- P1,P4-Bis(5'-adenosyl) tetraphosphate + H2O → 2 ADP + 2 H+ in the cytosol. Ap4A hydrolase (EC 3.6.1.41), encoded by k141_994_5.
- ATP + H2O + H+ → ITP + Ammonium in the cytosol. ATP amine hydrolysis (spontaneous) (EC 3.5.4.17, 3.5.4.18), spontaneous (no gene).
- AMP + ITP ⇌ ADP + IDP in the cytosol. Adentylate kinase (ITP), encoded by k141_131_9.
- H2O + ITP → H+ + IDP + Phosphate in the cytosol. Nucleoside-triphosphatase (ITP) (EC 3.6.1.5), encoded by k141_847_192.
- H2O + ITP → H+ + IMP + Diphosphate in the cytosol. Nucleoside triphosphate pyrophosphorylase (itp) (EC 3.6.1.-, 3.6.1.8, 3.6.1.9), encoded by k141_793_2 or k141_879_115.
- Cytosine + H2O + H+ → Ammonium + Uracil in the cytosol. Cytosine deaminase (EC 3.5.4.1), encoded by k141_847_207 or k141_922_3.
- ATP + CMP ⇌ ADP + CDP in the cytosol. Cytidylate kinase (CMP) (EC 2.7.4.14, 2.7.4.25), encoded by k141_464_58 or k141_847_262 or k141_865_3.
- ATP + CDP ⇌ ADP + CTP in the cytosol. Nucleoside-diphosphate kinase (ATP:CDP) (EC 2.7.4.6), encoded by k141_131_9 or k141_192_1 or k141_543_67 or k141_702_11.
- CTP + H2O → CDP + H+ + Phosphate in the cytosol. Nucleoside-triphosphatase (CTP) (EC 3.6.1.15, 3.6.1.5), encoded by k141_793_1 or k141_847_192.
- CDP + H+ + Phosphoenolpyruvate → CTP + Pyruvate in the cytosol. Pyruvate kinase(4) (EC 2.7.1.40), encoded by k141_386_24.
- CTP + H2O → CMP + H+ + Diphosphate in the cytosol. Nucleoside triphosphate pyrophosphorylase (ctp) (EC 3.6.1.65, 3.6.1.8, 3.6.1.9), encoded by k141_567_7 or k141_584_6 or k141_879_115.
- CTP + Reduced thioredoxin → DCTP + H2O + Oxidized thioredoxin in the cytosol. Ribonucleoside triphosphate reductase  CTP (EC 1.17.4.2), encoded by k141_102_1 or k141_543_39 or k141_847_212.
- DCTP + H2O + H+ → DUTP + Ammonium in the cytosol. DCTP deaminase (EC 3.5.4.13), encoded by k141_680_8.
- DUTP + H2O → DUMP + H+ + Diphosphate in the cytosol. DUTP diphosphatase (EC 3.6.1.-, 3.6.1.23, 3.6.1.9), encoded by k141_518_53 or k141_584_6 or k141_730_2 or k141_879_115.
- DUMP + H2O → Deoxyuridine + Phosphate in the cytosol. 5'-nucleotidase (dUMP) (EC 3.1.3.5, 3.1.3.89), encoded by k141_448_1 or k141_680_109 or k141_847_242.
- ATP + Deoxyuridine → ADP + DUMP + H+ in the cytosol. Deoxyuridine kinase (ATP:Deoxyuridine) (EC 2.7.1.145, 2.7.1.21), encoded by k141_847_165.
- DUMP + 5,10-Methylenetetrahydrofolate → 7,8-Dihydrofolate + DTMP in the cytosol. Thymidylate synthase (EC 2.1.1.45), encoded by k141_820_8 or k141_847_275.
- ATP + DTMP ⇌ ADP + DTDP in the cytosol. DTMP kinase (EC 2.7.4.12, 2.7.4.13, 2.7.4.9), encoded by k141_168_3.
- ATP + DTDP ⇌ ADP + DTTP in the cytosol. Nucleoside-diphosphate kinase (ATP:dTDP) (EC 2.7.4.6), encoded by k141_131_9 or k141_192_1 or k141_543_67 or k141_702_11.
- DTTP + H2O → DTMP + H+ + Diphosphate in the cytosol. Nucleoside triphosphate pyrophosphorylase (dttp) (EC 3.6.1.19, 3.6.1.9), encoded by k141_1021_3 or k141_584_6 or k141_879_115.
- DTMP + H2O → Phosphate + Thymidine in the cytosol. 5'-nucleotidase (dTMP) (EC 3.1.3.35, 3.1.3.5, 3.1.3.89), encoded by k141_448_1 or k141_680_109 or k141_847_242.
- ATP + Thymidine → ADP + DTMP + H+ in the cytosol. Thymidine kinase (ATP:thymidine) (EC 2.7.1.145, 2.7.1.21), encoded by k141_168_3 or k141_847_165.
- ATP + DUMP ⇌ ADP + DUDP in the cytosol. Uridylate kinase (dUMP) (EC 2.7.4.13, 2.7.4.4, 2.7.4.9), encoded by k141_168_3 or k141_67_6 or k141_680_34 or k141_847_200 or k141_865_3.
- ATP + DUDP ⇌ ADP + DUTP in the cytosol. Nucleoside-diphosphate kinase (ATP:dUDP) (EC 2.7.4.6), encoded by k141_131_9 or k141_192_1 or k141_543_67 or k141_702_11.
- ATP + DCDP ⇌ ADP + DCTP in the cytosol. Nucleoside-diphosphate kinase (ATP:dCDP) (EC 2.7.4.6), encoded by k141_131_9 or k141_192_1 or k141_543_67 or k141_702_11.
- DCTP + H2O → DCMP + H+ + Diphosphate in the cytosol. Nucleoside triphosphate pyrophosphorylase (dctp) (EC 3.6.1.12, 3.6.1.65, 3.6.1.9), encoded by k141_567_7 or k141_584_6 or k141_879_115.
- ATP + DCMP ⇌ ADP + DCDP in the cytosol. Cytidylate kinase (dCMP) (EC 2.7.4.13, 2.7.4.14, 2.7.4.25), encoded by k141_847_262 or k141_865_3.
- DCMP + H2O → Deoxycytidine + Phosphate in the cytosol. 5'-nucleotidase (dCMP) (EC 3.1.3.5, 3.1.3.89), encoded by k141_448_1 or k141_680_109 or k141_847_242.
- Deoxycytidine + H2O + H+ → Deoxyuridine + Ammonium in the cytosol. Deoxycytidine deaminase (EC 3.5.4.5), encoded by k141_680_8.
- CTP + Flavodoxin (reduced) - obsolete → DCTP + Flavodoxin (oxidized) - obsolete + H2O in the cytosol. Ribonucleoside-triphosphate reductase (CTP) (flavodoxin), encoded by k141_543_39 or (k141_454_15 and k141_543_39) or (k141_543_39 and k141_754_5) or (k141_454_15 and k141_543_39 and k141_754_5).
- CDP + Reduced thioredoxin → DCDP + H2O + Oxidized thioredoxin in the cytosol. Ribonucleoside-diphosphate reductase (CDP) (EC 1.17.4.1), encoded by k141_1027_27 or k141_148_89 or k141_219_1 or k141_284_145 or k141_554_27 or k141_847_212 or (k141_1027_26 and k141_1027_27) or (k141_1027_27 and k141_554_27) or (k141_1027_27 and k141_847_212) or (k141_1027_27 and k141_148_89 and k141_571_1) or (k141_1027_27 and k141_554_27 and k141_571_1) or (k141_1027_27 and k141_571_1 and k141_847_212).
- CDP + Glutaredoxin (reduced) → DCDP + Glutaredoxin (oxidized) + H2O in the cytosol. Ribonucleoside-diphosphate reductase (CDP) (glutaredoxin), encoded by k141_1027_27.
- 2 GTP → Cyclic diguanosine monophosphate + 2 Diphosphate in the cytosol. Diguanylate cyclase, encoded by k141_1006_1 or k141_135_59 or k141_386_99 or k141_891_1.
- GTP + 2 H2O → GMP + 2 H+ + 2 Phosphate in the cytosol. GTP diphosphohydrolase (EC 3.6.1.5), encoded by k141_847_237.
- GTP + H2O + H+ → Ammonium + XTP in the cytosol. GTP amine hydrolysis (spontaneous), spontaneous (no gene).
- H2O + XTP → H+ + Diphosphate + Xanthosine 5'-phosphate in the cytosol. Nucleoside triphosphate pyrophosphorylase (xtp) (EC 3.6.1.-, 3.6.1.66), encoded by k141_793_2 or k141_879_115.
- GTP → 3',5'-Cyclic GMP + Diphosphate in the cytosol. Guanylate cyclase (EC 4.6.1.1, 4.6.1.2), encoded by k141_509_21 or k141_64_2.
- 3',5'-Cyclic GMP + H2O → GMP + H+ in the cytosol. 3',5'-cyclic-nucleotide phosphodiesterase (EC 3.1.4.17, 3.1.4.35), encoded by k141_736_92.
- 5-Phosphoguanylyl(3->5)guanosine + H2O → 2 GMP + H+ in the cytosol. Linear diguanylate phosphodiesterase, no gene assigned.
- ATP + GDP ⇌ ADP + GTP in the cytosol. Nucleoside-diphosphate kinase (ATP:GDP) (EC 2.7.4.6), encoded by k141_131_9 or k141_192_1 or k141_543_67 or k141_702_11.
- ATP + UDP ⇌ ADP + UTP in the cytosol. Nucleoside-diphosphate kinase (ATP:UDP) (EC 2.7.4.6), encoded by k141_131_9 or k141_192_1 or k141_543_67 or k141_702_11.
- H2O + UTP → H+ + Diphosphate + UMP in the cytosol. Nucleoside triphosphate pyrophosphorylase (utp) (EC 3.6.1.8, 3.6.1.9), encoded by k141_1021_3 or k141_879_115.
- Reduced thioredoxin + UTP → DUTP + H2O + Oxidized thioredoxin in the cytosol. Ribonucleoside triphosphate reductase  UTP (EC 1.17.4.2), encoded by k141_102_1 or k141_543_39 or k141_847_212.
- Flavodoxin (reduced) - obsolete + UTP → DUTP + Flavodoxin (oxidized) - obsolete + H2O in the cytosol. Ribonucleoside-triphosphate reductase (UTP) (flavodoxin), encoded by k141_543_39 or (k141_454_15 and k141_543_39) or (k141_543_39 and k141_754_5) or (k141_454_15 and k141_543_39 and k141_754_5).
- ATP + H+ + Nicotinate D-ribonucleotide ⇌ Deamino-NAD+ + Diphosphate in the cytosol. Nicotinate-nucleotide adenylyltransferase (EC 2.7.7.1, 2.7.7.18), encoded by k141_197_8 or k141_543_27.
- CMP + H2O → Cytidine + Phosphate in the cytosol. 5'-nucleotidase (CMP) (EC 3.1.3.5, 3.1.3.91), encoded by k141_448_1 or k141_680_109 or k141_847_242.
- Cytidine + H2O + H+ → Ammonium + Uridine in the cytosol. Cytidine deaminase (EC 3.5.4.5), encoded by k141_6_137.
- ATP + Cytidine → ADP + CMP + H+ in the cytosol. ATP:cytidine 5'-phosphotransferase (EC 2.7.1.213, 2.7.1.48), encoded by k141_518_9 or k141_554_16.
- Cytidine + GTP → CMP + GDP + H+ in the cytosol. Cytidine kinase (GTP) (EC 2.7.1.213, 2.7.1.48), encoded by k141_518_9 or k141_554_16.
- AMP + H2O → Adenosine + Phosphate in the cytosol. 5'-nucleotidase (AMP) (EC 3.1.3.5), encoded by k141_27_2 or k141_448_1 or k141_680_109 or k141_847_242.
- Adenosine + H2O + H+ → Inosine + Ammonium in the cytosol. Adenosine deaminase (EC 3.5.4.4), encoded by k141_392_4 or k141_426_69 or k141_47_105 or k141_847_207 or k141_922_3.
- Adenosine + ATP → ADP + AMP + H+ in the cytosol. Adenosine kinase (EC 2.7.1.20, 2.7.1.74), encoded by k141_131_9 or k141_802_55.
- GTP + H2O → GDP + H+ + Phosphate in the cytosol. Nucleoside-triphosphatase (GTP) (EC 3.6.1.15, 3.6.1.5, 3.6.5.1, 3.6.5.2, 3.6.5.3, 3.6.5.4, 3.6.5.5, 3.6.5.6), encoded by k141_148_45 or k141_258_1 or k141_343_2 or k141_847_192 or k141_847_23 or k141_847_259 or k141_886_2 or k141_929_9 or (k141_1026_4 and k141_386_274 and k141_886_2).
- GTP + H2O → GMP + H+ + Diphosphate in the cytosol. Nucleoside triphosphate pyrophosphorylase (gtp) (EC 3.6.1.-, 3.6.1.8, 3.6.1.9), encoded by k141_567_7 or k141_584_6 or k141_879_115 or (k141_1027_26 and k141_1027_27).
- ATP + H2O → AMP + H+ + Diphosphate in the cytosol. Nucleoside triphosphate pyrophosphorylase (atp) (EC 3.6.1.8, 3.6.1.9), encoded by k141_879_115.
- GTP + H2O → Guanosine + Inorganic triphosphate in the cytosol. Nucleoside triphosphate tripolyhydrolase, encoded by k141_518_54 or k141_836_7.
- H+ + Phosphoenolpyruvate + UDP → Pyruvate + UTP in the cytosol. Pyruvate kinase(2) (EC 2.7.1.40), encoded by k141_386_24.
- GDP + H+ + Phosphoenolpyruvate → GTP + Pyruvate in the cytosol. Pyruvate kinase(3) (EC 2.7.1.40), encoded by k141_386_24.
- ADP + Reduced thioredoxin → DADP + H2O + Oxidized thioredoxin in the cytosol. Ribonucleoside-diphosphate reductase (ADP) (EC 1.17.4.1), encoded by k141_1027_27 or k141_148_89 or k141_219_1 or k141_284_145 or k141_554_27 or k141_847_212 or (k141_1027_26 and k141_1027_27) or (k141_1027_27 and k141_554_27) or (k141_1027_27 and k141_847_212) or (k141_1027_27 and k141_148_89 and k141_571_1) or (k141_1027_27 and k141_554_27 and k141_571_1) or (k141_1027_27 and k141_571_1 and k141_847_212).
- ATP + DAMP ⇌ ADP + DADP in the cytosol. Deoxyadenylate kinase (EC 2.7.4.11, 2.7.4.13, 2.7.4.3), encoded by k141_131_9 or k141_34_5 or k141_543_67.
- ATP + DADP ⇌ ADP + DATP in the cytosol. Nucleoside-diphosphate kinase (ATP:dADP) (EC 2.7.4.6), encoded by k141_131_9 or k141_192_1 or k141_543_67 or k141_702_11.
- DATP + H2O + H+ → DITP(4-) + Ammonium in the cytosol. DATP amine hydrolysis (spontaneous), spontaneous (no gene).
- DITP(4-) + H2O → DIDP; 2'-deoxyinosine-5'-diphosphate(3-) + H+ + Phosphate in the cytosol. Nucleoside-triphosphatase (dITP), encoded by k141_386_274.
- DITP(4-) + H2O → DIMP C10H12N4O7P + H+ + Diphosphate in the cytosol. Nucleoside triphosphate pyrophosphorylase (ditp) (EC 3.6.1.-, 3.6.1.66), encoded by k141_793_2 or k141_879_115.
- DIMP C10H12N4O7P + H2O → Deoxyinosine + Phosphate in the cytosol. 5'-nucleotidase (dIMP), encoded by k141_448_1 or k141_847_242.
- DATP + H2O → DAMP + H+ + Diphosphate in the cytosol. Nucleoside triphosphate pyrophosphorylase (datp) (EC 3.6.1.19, 3.6.1.9), encoded by k141_567_7 or k141_879_115.
- DAMP + H2O → Deoxyadenosine + Phosphate in the cytosol. 5'-nucleotidase (dAMP) (EC 3.1.3.5, 3.1.3.89), encoded by k141_27_2 or k141_448_1 or k141_680_109 or k141_847_242.
- Deoxyadenosine + H2O + H+ → Deoxyinosine + Ammonium in the cytosol. Deoxyadenosine deaminase (EC 3.5.4.4), encoded by k141_392_4 or k141_426_69 or k141_47_105 or k141_847_207.
- ADP + Glutaredoxin (reduced) → DADP + Glutaredoxin (oxidized) + H2O in the cytosol. Ribonucleoside-diphosphate reductase (ADP) (glutaredoxin), encoded by k141_1027_27.
- GDP + Reduced thioredoxin → DGDP + H2O + Oxidized thioredoxin in the cytosol. Ribonucleoside-diphosphate reductase (GDP) (EC 1.17.4.1), encoded by k141_1027_27 or k141_148_89 or k141_219_1 or k141_284_145 or k141_554_27 or k141_847_212 or (k141_1027_26 and k141_1027_27) or (k141_1027_27 and k141_554_27) or (k141_1027_27 and k141_847_212) or (k141_1027_27 and k141_148_89 and k141_571_1) or (k141_1027_27 and k141_554_27 and k141_571_1) or (k141_1027_27 and k141_571_1 and k141_847_212).
- ATP + DGMP ⇌ ADP + DGDP in the cytosol. Deoxyguanylate kinase (dGMP:ATP) (EC 2.7.4.12, 2.7.4.13, 2.7.4.8), encoded by k141_449_2 or k141_543_29.
- ATP + DGDP ⇌ ADP + DGTP in the cytosol. Nucleoside-diphosphate kinase (ATP:dGDP) (EC 2.7.4.6), encoded by k141_131_9 or k141_192_1 or k141_543_67 or k141_702_11.
- DGTP + H2O → DGMP + H+ + Diphosphate in the cytosol. Nucleoside triphosphate pyrophosphorylase (dgtp) (EC 3.6.1.-, 3.6.1.19, 3.6.1.9), encoded by k141_567_7 or k141_584_6 or k141_879_115.
- DGMP + H2O → Deoxyguanosine + Phosphate in the cytosol. 5'-nucleotidase (dGMP) (EC 3.1.3.5, 3.1.3.89), encoded by k141_27_2 or k141_448_1 or k141_680_109 or k141_847_242.
- DGTP + H2O → Deoxyguanosine + Inorganic triphosphate in the cytosol. Nucleoside triphosphate tripolyhydrolase (EC 3.1.5.1), encoded by k141_518_54 or k141_836_7.
- GDP + Glutaredoxin (reduced) → DGDP + Glutaredoxin (oxidized) + H2O in the cytosol. Ribonucleoside-diphosphate reductase (GDP) (glutaredoxin), encoded by k141_1027_27.
- Reduced thioredoxin + UDP → DUDP + H2O + Oxidized thioredoxin in the cytosol. Ribonucleoside-diphosphate reductase (UDP) (EC 1.17.4.1), encoded by k141_1027_27 or k141_148_89 or k141_219_1 or k141_284_145 or k141_554_27 or k141_847_212 or (k141_1027_26 and k141_1027_27) or (k141_1027_27 and k141_554_27) or (k141_1027_27 and k141_847_212) or (k141_1027_27 and k141_148_89 and k141_571_1) or (k141_1027_27 and k141_554_27 and k141_571_1) or (k141_1027_27 and k141_571_1 and k141_847_212).
- Glutaredoxin (reduced) + UDP → DUDP + Glutaredoxin (oxidized) + H2O in the cytosol. Ribonucleoside-diphosphate reductase (UDP) (glutaredoxin), encoded by k141_1027_27.
- ATP + Reduced thioredoxin → DATP + H2O + Oxidized thioredoxin in the cytosol. Ribonucleoside triphosphate reductase  ATP (EC 1.17.4.2), encoded by k141_102_1 or k141_543_39 or k141_847_212.
- ATP + Flavodoxin (reduced) - obsolete → DATP + Flavodoxin (oxidized) - obsolete + H2O in the cytosol. Ribonucleoside-triphosphate reductase (ATP) (flavodoxin), encoded by k141_543_39 or (k141_454_15 and k141_543_39) or (k141_543_39 and k141_754_5) or (k141_454_15 and k141_543_39 and k141_754_5).
- GTP + Reduced thioredoxin → DGTP + H2O + Oxidized thioredoxin in the cytosol. Ribonucleoside triphosphate reductase  GTP (EC 1.17.4.2), encoded by k141_102_1 or k141_543_39 or k141_847_212.
- Flavodoxin (reduced) - obsolete + GTP → DGTP + Flavodoxin (oxidized) - obsolete + H2O in the cytosol. Ribonucleoside-triphosphate reductase (GTP) (flavodoxin), encoded by k141_543_39 or (k141_454_15 and k141_543_39) or (k141_543_39 and k141_754_5) or (k141_454_15 and k141_543_39 and k141_754_5).